AGORA2 Facklamia hominis CCUG 36813: Beta-alanine metabolism
Organism: Facklamia hominis CCUG 36813
3 reactions and 1 gene.

- 4-Aminobutanal + H2O + NAD+ => 4-Aminobutanoate + 2 H+ + NADH in the cytosol. Aminobutyraldehyde Dehydrogenase (EC 1.2.1.-, 1.2.1.19, 1.2.1.3), encoded by HMPREF9706_RS07990.
- 4-Aminobutanal + H2O + NADP+ <=> 4-Aminobutanoate + 2 H+ + NADPH in the cytosol. 4-Aminobutyraldehyde:nad[c]+ oxidoreductase (EC 1.2.1.3), encoded by HMPREF9706_RS07990.
- beta-Aminopropion aldehyde + H2O + NAD+ => beta-alanine + 2 H+ + NADH in the cytosol. Beta-Aminopropion Aldehyde:NAD+ Oxidoreductase, encoded by HMPREF9706_RS07990.